Biosynthesis of secondary metabolites - Candidatus Xianfuyuplasma coldseepsis
KEGG pathway xcl01110
Organism: Candidatus Xianfuyuplasma coldseepsis (Prokaryotes > Bacteria > Mycoplasmatota > Xianfuyuplasma)
Genes are placed on KEGG's reference pathway by orthology. The organism may not use every step.
Class: Pathway map

## Cysteine biosynthesis, serine => cysteine (module M00021, complete in this genome)
1. L-Serine <=> O-Acetyl-L-serine. L-Serine + Acetyl-CoA <=> O-Acetyl-L-serine + CoA (R00586, EC 2.3.1.30). Catalysed by serine O-acetyltransferase: cysE (G4Z02_04260).
2. O-Acetyl-L-serine + Hydrogen sulfide <=> L-Cysteine. O-Acetyl-L-serine + Hydrogen sulfide <=> L-Cysteine + Acetate (R00897, EC 2.5.1.47). Catalysed by cysteine synthase: G4Z02_01065, cysK (G4Z02_04265).

## Histidine biosynthesis, PRPP => histidine (module M00026, partly present)
1. 5-Phospho-alpha-D-ribose 1-diphosphate <=> 1-(5-Phospho-D-ribosyl)-ATP. 1-(5-Phospho-D-ribosyl)-ATP + Diphosphate <=> ATP + 5-Phospho-alpha-D-ribose 1-diphosphate (R01071, EC 2.4.2.17). Catalysed by ATP phosphoribosyltransferase: G4Z02_03095.
2. 1-(5-Phospho-D-ribosyl)-ATP <=> Phosphoribosyl-AMP. 1-(5-Phospho-D-ribosyl)-ATP + H2O <=> Phosphoribosyl-AMP + Diphosphate (R04035, EC 3.6.1.31). Catalysed by phosphoribosyl-AMP cyclohydrolase / phosphoribosyl-ATP pyrophosphohydrolase: G4Z02_03130.
3. Phosphoribosyl-AMP <=> 5-(5-Phospho-D-ribosylaminoformimino)-1-(5-phosphoribosyl)-imidazole-4-carboxamide. Phosphoribosyl-AMP + H2O <=> 5-(5-Phospho-D-ribosylaminoformimino)-1-(5-phosphoribosyl)-imidazole-4-carboxamide (R04037, EC 3.5.4.19). Catalysed by phosphoribosyl-AMP cyclohydrolase / phosphoribosyl-ATP pyrophosphohydrolase: G4Z02_03130.
4. 5-(5-Phospho-D-ribosylaminoformimino)-1-(5-phosphoribosyl)-imidazole-4-carboxamide <=> N-(5'-Phospho-D-1'-ribulosylformimino)-5-amino-1-(5''-phospho-D-ribosyl)-4-imidazolecarboxamide (R04640, EC 5.3.1.16). Catalysed by phosphoribosylformimino-5-aminoimidazole carboxamide ribotide isomerase: hisA (G4Z02_03120).
5. N-(5'-Phospho-D-1'-ribulosylformimino)-5-amino-1-(5''-phospho-D-ribosyl)-4-imidazolecarboxamide <=> D-erythro-1-(Imidazol-4-yl)glycerol 3-phosphate. N-(5'-Phospho-D-1'-ribulosylformimino)-5-amino-1-(5''-phospho-D-ribosyl)-4-imidazolecarboxamide + L-Glutamine <=> D-erythro-1-(Imidazol-4-yl)glycerol 3-phosphate + 1-(5'-Phosphoribosyl)-5-amino-4-imidazolecarboxamide + L-Glutamate (R04558, EC 4.3.2.10). Catalysed by imidazole glycerol-phosphate synthase subunit HisF: hisF (G4Z02_03125); imidazole glycerol-phosphate synthase subunit HisH: hisH (G4Z02_03115).
6. D-erythro-1-(Imidazol-4-yl)glycerol 3-phosphate <=> 3-(Imidazol-4-yl)-2-oxopropyl phosphate. D-erythro-1-(Imidazol-4-yl)glycerol 3-phosphate <=> 3-(Imidazol-4-yl)-2-oxopropyl phosphate + H2O (R03457, EC 4.2.1.19). Catalysed by imidazoleglycerol-phosphate dehydratase: hisB (G4Z02_03110).
7. 3-(Imidazol-4-yl)-2-oxopropyl phosphate <=> L-Histidinol phosphate. Reaction R03243. No gene is listed for this step.
8. L-Histidinol phosphate <=> L-Histidinol. Reaction R03013. No gene is listed for this step.
9. L-Histidinol <=> L-Histidinal. L-Histidinol + NAD+ <=> L-Histidinal + NADH + H+ (R03012, EC 1.1.1.23). Catalysed by histidinol dehydrogenase: hisD (G4Z02_03100).
10. L-Histidinal <=> L-Histidine. L-Histidinal + H2O + NAD+ <=> L-Histidine + NADH + H+ (R01163, EC 1.1.1.23). Catalysed by histidinol dehydrogenase: hisD.

## C5 isoprenoid biosynthesis, non-mevalonate pathway (module M00096, partly present)
1. D-Glyceraldehyde 3-phosphate + Pyruvate <=> 1-Deoxy-D-xylulose 5-phosphate. Pyruvate + D-Glyceraldehyde 3-phosphate <=> 1-Deoxy-D-xylulose 5-phosphate + CO2 (R05636, EC 2.2.1.7). Catalysed by 1-deoxy-D-xylulose-5-phosphate synthase: dxs (G4Z02_08005).
2. 1-Deoxy-D-xylulose 5-phosphate <=> 2-C-Methyl-D-erythritol 4-phosphate. 2-C-Methyl-D-erythritol 4-phosphate + NADP+ <=> 1-Deoxy-D-xylulose 5-phosphate + NADPH + H+ (R05688, EC 1.1.1.267). Catalysed by 1-deoxy-D-xylulose-5-phosphate reductoisomerase: G4Z02_06680.
3. 2-C-Methyl-D-erythritol 4-phosphate <=> 4-(Cytidine 5'-diphospho)-2-C-methyl-D-erythritol. Reaction R05633. No gene is listed for this step.
4. 4-(Cytidine 5'-diphospho)-2-C-methyl-D-erythritol <=> 2-Phospho-4-(cytidine 5'-diphospho)-2-C-methyl-D-erythritol. 4-(Cytidine 5'-diphospho)-2-C-methyl-D-erythritol + ATP <=> 2-Phospho-4-(cytidine 5'-diphospho)-2-C-methyl-D-erythritol + ADP (R05634, EC 2.7.1.148). Catalysed by 4-diphosphocytidyl-2-C-methyl-D-erythritol kinase: G4Z02_04055.
5. 2-Phospho-4-(cytidine 5'-diphospho)-2-C-methyl-D-erythritol <=> 2-C-Methyl-D-erythritol 2,4-cyclodiphosphate. 2-Phospho-4-(cytidine 5'-diphospho)-2-C-methyl-D-erythritol <=> 2-C-Methyl-D-erythritol 2,4-cyclodiphosphate + CMP (R05637, EC 4.6.1.12). Catalysed by 2-C-methyl-D-erythritol 2,4-cyclodiphosphate synthase: G4Z02_03775.
6. 2-C-Methyl-D-erythritol 2,4-cyclodiphosphate <=> 1-Hydroxy-2-methyl-2-butenyl 4-diphosphate. 2-C-Methyl-D-erythritol 2,4-cyclodiphosphate + 2 Reduced ferredoxin <=> 1-Hydroxy-2-methyl-2-butenyl 4-diphosphate + H2O + 2 Oxidized ferredoxin (R08689, EC 1.17.7.1). Catalysed by (E)-4-hydroxy-3-methylbut-2-enyl-diphosphate synthase: ispG (G4Z02_09235). Alternatively: 1-Hydroxy-2-methyl-2-butenyl 4-diphosphate + H2O + Oxidized flavodoxin <=> 2-C-Methyl-D-erythritol 2,4-cyclodiphosphate + Reduced flavodoxin (R10859, EC 1.17.7.3). Catalysed by (E)-4-hydroxy-3-methylbut-2-enyl-diphosphate synthase: ispG.
7. 1-Hydroxy-2-methyl-2-butenyl 4-diphosphate <=> Isopentenyl diphosphate. 1-Hydroxy-2-methyl-2-butenyl 4-diphosphate + 2 Reduced ferredoxin + 2 H+ <=> Isopentenyl diphosphate + 2 Oxidized ferredoxin + H2O (R05884, EC 1.17.7.4). Catalysed by 4-hydroxy-3-methylbut-2-en-1-yl diphosphate reductase: G4Z02_08030.
8. Isopentenyl diphosphate <=> Dimethylallyl diphosphate. Reaction R01123. No gene is listed for this step.

## Shikimate pathway, phosphoenolpyruvate + erythrose-4P => chorismate (module M00022, partly present)
1. Phosphoenolpyruvate + D-Erythrose 4-phosphate <=> 2-Dehydro-3-deoxy-D-arabino-heptonate 7-phosphate. Phosphoenolpyruvate + D-Erythrose 4-phosphate + H2O <=> 2-Dehydro-3-deoxy-D-arabino-heptonate 7-phosphate + Orthophosphate (R01826, EC 2.5.1.54). Catalysed by 3-deoxy-7-phosphoheptulonate synthase: aroF (G4Z02_03930).
2. 2-Dehydro-3-deoxy-D-arabino-heptonate 7-phosphate <=> 3-Dehydroquinate. 2-Dehydro-3-deoxy-D-arabino-heptonate 7-phosphate <=> 3-Dehydroquinate + Orthophosphate (R03083, EC 4.2.3.4). Catalysed by 3-dehydroquinate synthase: aroB (G4Z02_03905).
3. 3-Dehydroquinate <=> 3-Dehydroshikimate. 3-Dehydroquinate <=> 3-Dehydroshikimate + H2O (R03084, EC 4.2.1.10). Catalysed by 3-dehydroquinate dehydratase II: aroQ (G4Z02_03925).
4. 3-Dehydroshikimate <=> Shikimate. Reaction R02413. No gene is listed for this step.
5. Shikimate <=> Shikimate 3-phosphate. Reaction R02412. No gene is listed for this step.
6. Shikimate 3-phosphate <=> 5-O-(1-Carboxyvinyl)-3-phosphoshikimate. Phosphoenolpyruvate + Shikimate 3-phosphate <=> Orthophosphate + 5-O-(1-Carboxyvinyl)-3-phosphoshikimate (R03460, EC 2.5.1.19). Catalysed by 3-phosphoshikimate 1-carboxyvinyltransferase: aroA (G4Z02_03900).
7. 5-O-(1-Carboxyvinyl)-3-phosphoshikimate <=> Chorismate. 5-O-(1-Carboxyvinyl)-3-phosphoshikimate <=> Chorismate + Orthophosphate (R01714, EC 4.2.3.5). Catalysed by chorismate synthase: aroC (G4Z02_03910).

## Trehalose biosynthesis, D-glucose-1P => trehalose (module M00565, partly present)
1. D-Glucose 1-phosphate <=> ADP-glucose. ATP + D-Glucose 1-phosphate <=> Diphosphate + ADP-glucose (R00948, EC 2.7.7.27). Catalysed by glucose-1-phosphate adenylyltransferase: G4Z02_00600, G4Z02_08680.
2. ADP-glucose <=> Amylose. ADP-glucose + Amylose <=> ADP + Amylose (R02421, EC 2.4.1.21). Catalysed by starch synthase: glgA (G4Z02_08685).
3. Amylose <=> Starch (R02110, EC 2.4.1.18). Catalysed by 1,4-alpha-glucan branching enzyme: glgB (G4Z02_00605).
4. Starch <=> Maltodextrin. Reaction R11261. No gene is listed for this step.
5. Maltodextrin <=> 1-alpha-D-[(1->4)-alpha-D-Glucosyl](n-1)-alpha-D-glucopyranoside. Reaction R01824. No gene is listed for this step.
6. 1-alpha-D-[(1->4)-alpha-D-Glucosyl](n-1)-alpha-D-glucopyranoside <=> alpha,alpha-Trehalose. Reaction R11256. No gene is listed for this step.

## Further reactions
* Acetyl-CoA <=> Acetoacetyl-CoA. 2 Acetyl-CoA <=> CoA + Acetoacetyl-CoA (R00238, EC 2.3.1.9). Catalysed by acetyl-CoA C-acetyltransferase: G4Z02_00005.
* 3-Methyl-2-oxobutanoic acid <=> L-Valine. L-Valine + 2-Oxoglutarate <=> 3-Methyl-2-oxobutanoic acid + L-Glutamate (R01214, EC 2.6.1.42). Catalysed by branched-chain amino acid aminotransferase: G4Z02_00055.
* (S)-3-Methyl-2-oxopentanoic acid <=> L-Isoleucine. L-Isoleucine + 2-Oxoglutarate <=> (S)-3-Methyl-2-oxopentanoic acid + L-Glutamate (R02199, EC 2.6.1.42). Catalysed by branched-chain amino acid aminotransferase: G4Z02_00055.
* Glycine <=> L-Serine. 5,10-Methylenetetrahydrofolate + Glycine + H2O <=> Tetrahydrofolate + L-Serine (R00945, EC 2.1.2.1). Catalysed by glycine hydroxymethyltransferase: G4Z02_03835.
* Glycine <=> Ammonia. Glycine + Tetrahydrofolate + NAD+ <=> 5,10-Methylenetetrahydrofolate + Ammonia + CO2 + NADH + H+ (R01221, EC 1.4.1.27). Catalysed by glycine cleavage system P protein (glycine dehydrogenase) subunit 1: G4Z02_09305; glycine cleavage system P protein (glycine dehydrogenase) subunit 2: G4Z02_09300; dihydrolipoyl dehydrogenase: lpdA (G4Z02_01650), lpdA (G4Z02_09295); glycine cleavage system T protein (aminomethyltransferase): gcvT (G4Z02_09315); glycine cleavage system H protein: gcvH (G4Z02_09310).
* Riboflavin <=> FMN. ATP + Riboflavin <=> ADP + FMN (R00549, EC 2.7.1.26). Catalysed by riboflavin kinase / FMN adenylyltransferase: G4Z02_08930.
* FMN <=> FAD. ATP + FMN <=> Diphosphate + FAD (R00161, EC 2.7.7.2). Catalysed by riboflavin kinase / FMN adenylyltransferase: G4Z02_08930.
* D-Fructose 6-phosphate <=> D-Mannose 6-phosphate. D-Mannose 6-phosphate <=> D-Fructose 6-phosphate (R00772, EC 5.3.1.8). Catalysed by mannose-6-phosphate isomerase: G4Z02_01710.
* Anthraniloyl-CoA <=> 2-Methylquinolin-4-ol. Anthraniloyl-CoA + 2 Malonyl-CoA <=> 2-Methylquinolin-4-ol + 3 CO2 + 3 CoA (R12049, EC 2.3.1.-). Catalysed by acyl carrier protein: acpP (G4Z02_06570), acpP (G4Z02_07245).
* Indoleglycerol phosphate <=> Indole. Indoleglycerol phosphate <=> Indole + D-Glyceraldehyde 3-phosphate (R02340, EC 4.2.1.20). Catalysed by tryptophan synthase beta chain: trpB (G4Z02_03085).
* L-Methionine <=> S-Adenosyl-L-methionine. Orthophosphate + Diphosphate + S-Adenosyl-L-methionine <=> ATP + L-Methionine + H2O (R00177, EC 2.5.1.6). Catalysed by S-adenosylmethionine synthetase: G4Z02_00765.
* 4-Phospho-L-aspartate <=> L-Aspartate 4-semialdehyde. L-Aspartate 4-semialdehyde + Orthophosphate + NADP+ <=> 4-Phospho-L-aspartate + NADPH + H+ (R02291, EC 1.2.1.11). Catalysed by aspartate-semialdehyde dehydrogenase: G4Z02_02110.
* Ammonia <=> L-Glutamine. ATP + L-Glutamate + Ammonia <=> ADP + Orthophosphate + L-Glutamine (R00253, EC 6.3.1.2). Catalysed by glutamine synthetase: glnA (G4Z02_03825).
* Carbamoyl phosphate <=> L-Citrulline. Carbamoyl phosphate + L-Ornithine <=> Orthophosphate + L-Citrulline (R01398, EC 2.1.3.3). Catalysed by ornithine carbamoyltransferase: G4Z02_01110, argF (G4Z02_05220).
* Indoleglycerol phosphate <=> L-Tryptophan. L-Serine + Indoleglycerol phosphate <=> L-Tryptophan + D-Glyceraldehyde 3-phosphate + H2O (R02722, EC 4.2.1.20). Catalysed by tryptophan synthase beta chain: trpB.
* O-Phospho-L-homoserine <=> L-Threonine. O-Phospho-L-homoserine + H2O <=> L-Threonine + Orthophosphate (R01466, EC 4.2.3.1). Catalysed by threonine synthase: G4Z02_00980, thrC (G4Z02_01125).
* Chorismate <=> Prephenate (R01715, EC 5.4.99.5). Catalysed by chorismate mutase: G4Z02_03915.
* Phenylpyruvate <=> L-Phenylalanine. L-Phenylalanine + 2-Oxoglutarate <=> Phenylpyruvate + L-Glutamate (R00694, EC 2.6.1.1). Catalysed by aspartate aminotransferase: G4Z02_00075.
* L-Ornithine <=> D-Ornithine (R00672, EC 5.1.1.12). Catalysed by ornithine racemase: G4Z02_05205.
* trans,trans-Farnesyl diphosphate <=> di-trans,poly-cis-Undecaprenyl diphosphate. trans,trans-Farnesyl diphosphate + 8 Isopentenyl diphosphate <=> di-trans,poly-cis-Undecaprenyl diphosphate + 8 Diphosphate (R06447, EC 2.5.1.31). Catalysed by undecaprenyl diphosphate synthase: G4Z02_06670.
* Acyl-carrier protein + Malonyl-CoA <=> Malonyl-[acyl-carrier protein]. Malonyl-CoA + Acyl-carrier protein <=> CoA + Malonyl-[acyl-carrier protein] (R01626, EC 2.3.1.39). Catalysed by [acyl-carrier-protein] S-malonyltransferase: fabD (G4Z02_06600).
* Acetyl-CoA <=> Malonyl-CoA. ATP + Acetyl-CoA + HCO3- <=> ADP + Orthophosphate + Malonyl-CoA (R00742, EC 6.4.1.2). Catalysed by acetyl-CoA carboxylase, biotin carboxylase subunit: accC (G4Z02_06580); acetyl-CoA carboxylase carboxyl transferase subunit alpha: G4Z02_06590; acetyl-CoA carboxylase carboxyl transferase subunit beta: G4Z02_06585; acetyl-CoA carboxylase biotin carboxyl carrier protein: accB (G4Z02_06575).
* cis-beta-D-Glucosyl-2-hydroxycinnamate <=> cis-2-Hydroxycinnamate. cis-beta-D-Glucosyl-2-hydroxycinnamate + H2O <=> cis-2-Hydroxycinnamate + D-Glucose (R04998, EC 3.2.1.21). Catalysed by beta-glucosidase: G4Z02_01260, G4Z02_02520, G4Z02_04655.
* Malonyl-CoA <=> Dodecanoyl-[acyl-carrier protein]. Malonyl-CoA + Acetyl-CoA <=> Dodecanoyl-[acyl-carrier protein] (R11671). Catalysed by 3-oxoacyl-[acyl-carrier protein] reductase: fabG (G4Z02_06605), G4Z02_09575; [acyl-carrier-protein] S-malonyltransferase: fabD.
* L-Aspartate <=> Oxaloacetate. L-Aspartate + 2-Oxoglutarate <=> Oxaloacetate + L-Glutamate (R00355, EC 2.6.1.1). Catalysed by aspartate aminotransferase: G4Z02_00075.
* Oxaloacetate <=> Phosphoenolpyruvate. ATP + Oxaloacetate <=> ADP + Phosphoenolpyruvate + CO2 (R00341, EC 4.1.1.49). Catalysed by phosphoenolpyruvate carboxykinase (ATP): G4Z02_00040.
* Glycerone phosphate <=> sn-Glycerol 1-phosphate. sn-Glycerol 1-phosphate + NAD+ <=> Glycerone phosphate + NADH + H+ (R05679, EC 1.1.1.261). Catalysed by glycerol-1-phosphate dehydrogenase [NAD(P)+]: G4Z02_05610.
* Glycerone phosphate <=> sn-Glycerol 1-phosphate. sn-Glycerol 1-phosphate + NADP+ <=> Glycerone phosphate + NADPH + H+ (R05680, EC 1.1.1.261). Catalysed by glycerol-1-phosphate dehydrogenase [NAD(P)+]: G4Z02_05610.
* Pyruvate <=> Phosphoenolpyruvate. ATP + Pyruvate <=> ADP + Phosphoenolpyruvate (R00200, EC 2.7.1.40). Catalysed by pyruvate kinase: pyk (G4Z02_02985).
* Pyruvate <=> Acetyl-CoA. Pyruvate + CoA + NAD+ <=> Acetyl-CoA + CO2 + NADH + H+ (R00209, EC 1.2.1.104). Catalysed by pyruvate dehydrogenase E1 component subunit alpha: pdhA (G4Z02_01665); pyruvate dehydrogenase E1 component subunit beta: G4Z02_01660; dihydrolipoyl dehydrogenase: lpdA; pyruvate dehydrogenase E2 component (dihydrolipoyllysine-residue acetyltransferase): G4Z02_01655.
* Pyruvate <=> Acetyl-CoA. 2 Reduced ferredoxin + Acetyl-CoA + CO2 + 2 H+ <=> 2 Oxidized ferredoxin + Pyruvate + CoA (R01196, EC 1.2.7.1, 1.2.7.11). Catalysed by 2-oxoglutarate/2-oxoacid ferredoxin oxidoreductase subunit alpha: G4Z02_00675; 2-oxoglutarate/2-oxoacid ferredoxin oxidoreductase subunit beta: G4Z02_00670; pyruvate-ferredoxin/flavodoxin oxidoreductase: nifJ (G4Z02_01390).
* L-Tyrosine <=> 3-(4-Hydroxyphenyl)pyruvate. L-Tyrosine + 2-Oxoglutarate <=> 3-(4-Hydroxyphenyl)pyruvate + L-Glutamate (R00734, EC 2.6.1.1). Catalysed by aspartate aminotransferase: G4Z02_00075.
* Dimethylallyl diphosphate <=> tRNA containing 6-isopentenyladenosine. Dimethylallyl diphosphate + tRNA adenine <=> Diphosphate + tRNA containing 6-isopentenyladenosine (R01122, EC 2.5.1.75). Catalysed by tRNA dimethylallyltransferase: miaA (G4Z02_07820).
* Dimethylallyl diphosphate <=> 1-Hydroxy-2-methyl-2-butenyl 4-diphosphate. Dimethylallyl diphosphate + 2 Oxidized ferredoxin + H2O <=> 1-Hydroxy-2-methyl-2-butenyl 4-diphosphate + 2 Reduced ferredoxin + 2 H+ (R08210, EC 1.17.7.4). Catalysed by 4-hydroxy-3-methylbut-2-en-1-yl diphosphate reductase: G4Z02_08030.
* 2-Oxoglutarate <=> Succinyl-CoA. 2 Reduced ferredoxin + Succinyl-CoA + CO2 + 2 H+ <=> 2 Oxidized ferredoxin + 2-Oxoglutarate + CoA (R01197, EC 1.2.7.11, 1.2.7.3). Catalysed by 2-oxoglutarate/2-oxoacid ferredoxin oxidoreductase subunit alpha: G4Z02_00675; 2-oxoglutarate/2-oxoacid ferredoxin oxidoreductase subunit beta: G4Z02_00670; 2-oxoglutarate ferredoxin oxidoreductase subunit delta: G4Z02_00680; 2-oxoglutarate ferredoxin oxidoreductase subunit gamma: G4Z02_00665.
* 2-Oxoglutarate <=> Succinyl-CoA. 2-Oxoglutarate + CoA + NAD+ <=> Succinyl-CoA + CO2 + NADH + H+ (R08549, EC 1.2.1.105). Catalysed by dihydrolipoyl dehydrogenase: lpdA.
* L-Glutamate <=> 2-Oxoglutarate. 2 L-Glutamate + NADP+ <=> L-Glutamine + 2-Oxoglutarate + NADPH + H+ (R00114, EC 1.4.1.13). Catalysed by glutamate synthase (NADPH) small chain: gltA (G4Z02_01530), G4Z02_02420, G4Z02_09370.
* Heme <=> Biliverdin-IX-delta. Heme + 3 Reduced acceptor + 3 Oxygen <=> Biliverdin-IX-delta + CO + Fe2+ + 3 Acceptor + 3 H2O (R11816, EC 1.14.99.58). Catalysed by heme oxygenase (biliverdin-IX-beta and delta-forming): G4Z02_02195.
* 3-Phospho-D-glycerate <=> 3-Phospho-D-glyceroyl phosphate. ATP + 3-Phospho-D-glycerate <=> ADP + 3-Phospho-D-glyceroyl phosphate (R01512, EC 2.7.2.3). Catalysed by phosphoglycerate kinase: G4Z02_01220.
* 3-Phospho-D-glycerate <=> 3-Phosphonooxypyruvate. 3-Phospho-D-glycerate + NAD+ <=> 3-Phosphonooxypyruvate + NADH + H+ (R01513, EC 1.1.1.95). Catalysed by D-3-phosphoglycerate dehydrogenase / 2-oxoglutarate reductase: G4Z02_00065.
* 2-Oxo-5-methylthiopentanoic acid <=> Homomethionine. 2-Oxo-5-methylthiopentanoic acid + L-Amino acid <=> Homomethionine + 2-Oxo acid (R08622, EC 2.6.1.-). Catalysed by branched-chain amino acid aminotransferase: G4Z02_00055.
* 2-Phospho-D-glycerate <=> Phosphoenolpyruvate. 2-Phospho-D-glycerate <=> Phosphoenolpyruvate + H2O (R00658, EC 4.2.1.11). Catalysed by enolase 1/2/3: eno (G4Z02_00465).
* 2-Phospho-D-glycerate <=> 3-Phospho-D-glycerate (R01518, EC 5.4.2.12). Catalysed by 2,3-bisphosphoglycerate-independent phosphoglycerate mutase: G4Z02_00470.
* Ammonia <=> Carbamoyl phosphate. ATP + Ammonia + HCO3- <=> ADP + Carbamoyl phosphate + H2O (R00150, EC 2.7.2.2). Catalysed by carbamate kinase: arcC (G4Z02_05225).
* ATP + Glycerol <=> ADP + sn-Glycerol 3-phosphate (R00847, EC 2.7.1.30). Catalysed by glycerol kinase: glpK (G4Z02_08745).
* sn-Glycerol 3-phosphate <=> Glycerone phosphate. sn-Glycerol 3-phosphate + NAD+ <=> Glycerone phosphate + NADH + H+ (R00842, EC 1.1.1.94). Catalysed by glycerol-3-phosphate dehydrogenase (NAD(P)+): G4Z02_07905.
* sn-Glycerol 3-phosphate <=> Glycerone phosphate. sn-Glycerol 3-phosphate + NADP+ <=> Glycerone phosphate + NADPH + H+ (R00844, EC 1.1.1.94). Catalysed by glycerol-3-phosphate dehydrogenase (NAD(P)+): G4Z02_07905.
* sn-Glycerol 3-phosphate <=> 1-Acyl-sn-glycerol 3-phosphate. Acyl phosphate + sn-Glycerol 3-phosphate <=> 1-Acyl-sn-glycerol 3-phosphate + Orthophosphate (R12241, EC 2.3.1.275). Catalysed by acyl phosphate:glycerol-3-phosphate acyltransferase: plsY (G4Z02_09110).
* D-Ribulose 5-phosphate <=> D-Xylulose 5-phosphate (R01529, EC 5.1.3.1). Catalysed by ribulose-phosphate 3-epimerase: rpe (G4Z02_07445).
* D-Fructose 6-phosphate <=> D-Fructose 1,6-bisphosphate. ATP + D-Fructose 6-phosphate <=> ADP + D-Fructose 1,6-bisphosphate (R00756, EC 2.7.1.11). Catalysed by 6-phosphofructokinase 1: pfkA (G4Z02_02990); ATP-dependent phosphofructokinase / diphosphate-dependent phosphofructokinase: G4Z02_02070, G4Z02_07105.
* D-Fructose 1,6-bisphosphate <=> Glycerone phosphate + D-Glyceraldehyde 3-phosphate (R01068, EC 4.1.2.13). Catalysed by fructose-bisphosphate aldolase, class II: fba (G4Z02_04245).
* D-Glyceraldehyde 3-phosphate <=> Glycerone phosphate (R01015, EC 5.3.1.1). Catalysed by triosephosphate isomerase (TIM): G4Z02_01210.
* D-Glyceraldehyde 3-phosphate <=> 3-Phospho-D-glyceroyl phosphate. D-Glyceraldehyde 3-phosphate + Orthophosphate + NAD+ <=> 3-Phospho-D-glyceroyl phosphate + NADH + H+ (R01061, EC 1.2.1.12). Catalysed by glyceraldehyde 3-phosphate dehydrogenase (phosphorylating): gap (G4Z02_07600).
* D-Glyceraldehyde 3-phosphate + D-Fructose 6-phosphate <=> D-Erythrose 4-phosphate + D-Xylulose 5-phosphate. D-Fructose 6-phosphate + D-Glyceraldehyde 3-phosphate <=> D-Erythrose 4-phosphate + D-Xylulose 5-phosphate (R01067, EC 2.2.1.1). Catalysed by transketolase: tkt (G4Z02_01245).
* D-Glyceraldehyde 3-phosphate + Sedoheptulose 7-phosphate <=> D-Xylulose 5-phosphate + D-Ribose 5-phosphate. Sedoheptulose 7-phosphate + D-Glyceraldehyde 3-phosphate <=> D-Ribose 5-phosphate + D-Xylulose 5-phosphate (R01641, EC 2.2.1.1). Catalysed by transketolase: tkt.
* D-Ribose 5-phosphate <=> 5-Phospho-alpha-D-ribose 1-diphosphate. ATP + D-Ribose 5-phosphate <=> AMP + 5-Phospho-alpha-D-ribose 1-diphosphate (R01049, EC 2.7.6.1). Catalysed by ribose-phosphate pyrophosphokinase: G4Z02_04065.
* D-Ribose 5-phosphate <=> D-Ribulose 5-phosphate (R01056, EC 5.3.1.6). Catalysed by ribose 5-phosphate isomerase B: rpiB (G4Z02_06500).
* D-Glyceraldehyde 3-phosphate + Sedoheptulose 7-phosphate <=> D-Erythrose 4-phosphate + D-Fructose 6-phosphate. Sedoheptulose 7-phosphate + D-Glyceraldehyde 3-phosphate <=> D-Erythrose 4-phosphate + D-Fructose 6-phosphate (R08575, EC 2.2.1.2). Catalysed by transaldolase: fsa (G4Z02_07095).
* D-Fructose 6-phosphate <=> D-Fructose 1,6-bisphosphate. Diphosphate + D-Fructose 6-phosphate <=> Orthophosphate + D-Fructose 1,6-bisphosphate (R00764, EC 2.7.1.90). Catalysed by ATP-dependent phosphofructokinase / diphosphate-dependent phosphofructokinase: G4Z02_02070, G4Z02_07105.
* 2-Oxoadipate <=> Glutaryl-CoA. 2-Oxoadipate + CoA + NAD+ <=> Glutaryl-CoA + CO2 + NADH + H+ (R01933, EC 1.2.1.-). Catalysed by dihydrolipoyl dehydrogenase: lpdA.
* Indole <=> L-Tryptophan. L-Serine + Indole <=> L-Tryptophan + H2O (R00674, EC 4.2.1.20). Catalysed by tryptophan synthase beta chain: trpB.
* L-Arginine <=> L-Citrulline. L-Arginine + H2O <=> L-Citrulline + Ammonia (R00552, EC 3.5.3.6). Catalysed by arginine deiminase: arcA (G4Z02_05215).
* Prephenate <=> 3-(4-Hydroxyphenyl)pyruvate. Prephenate + NAD+ <=> 3-(4-Hydroxyphenyl)pyruvate + CO2 + NADH + H+ (R01728, EC 1.3.1.12). Catalysed by prephenate dehydrogenase: G4Z02_03895.
* (S)-Malate <=> Fumarate. (S)-Malate <=> Fumarate + H2O (R01082, EC 4.2.1.2). Catalysed by fumarate hydratase subunit alpha: G4Z02_04335; fumarate hydratase subunit beta: G4Z02_04330.
* D-Glucose 1-phosphate <=> alpha-D-Glucose 6-phosphate (R00959, EC 5.4.2.2). Catalysed by phosphoglucomutase: G4Z02_00530.
* alpha-D-Glucose 6-phosphate <=> beta-D-Glucose 6-phosphate (R02739, EC 5.3.1.9). Catalysed by glucose-6-phosphate isomerase: G4Z02_03755.
* beta-D-Glucose 6-phosphate <=> D-Glucono-1,5-lactone 6-phosphate. beta-D-Glucose 6-phosphate + NADP+ <=> D-Glucono-1,5-lactone 6-phosphate + NADPH + H+ (R02736, EC 1.1.1.363, 1.1.1.49). Catalysed by glucose-6-phosphate 1-dehydrogenase: zwf (G4Z02_02380).
* 6-Phospho-D-gluconate <=> D-Ribulose 5-phosphate. 6-Phospho-D-gluconate + NADP+ <=> D-Ribulose 5-phosphate + CO2 + NADPH + H+ (R01528, EC 1.1.1.44). Catalysed by 6-phosphogluconate dehydrogenase: gnd (G4Z02_04805).
* 6-Phospho-D-gluconate <=> D-Ribulose 5-phosphate. 6-Phospho-D-gluconate + NAD+ <=> D-Ribulose 5-phosphate + CO2 + NADH + H+ (R10221, EC 1.1.1.343). Catalysed by 6-phosphogluconate dehydrogenase: gnd.
* beta-D-Glucose 6-phosphate <=> D-Glucono-1,5-lactone 6-phosphate. beta-D-Glucose 6-phosphate + NAD+ <=> D-Glucono-1,5-lactone 6-phosphate + NADH + H+ (R10907, EC 1.1.1.363). Catalysed by glucose-6-phosphate 1-dehydrogenase: zwf.
* alpha-D-Glucose 6-phosphate <=> beta-D-Fructose 6-phosphate (R02740, EC 5.3.1.9). Catalysed by glucose-6-phosphate isomerase: G4Z02_03755.
* alpha-D-Glucose 6-phosphate <=> D-Fructose 6-phosphate (R13199, EC 5.3.1.9). Catalysed by glucose-6-phosphate isomerase: G4Z02_03755.
* D-Glucose 1-phosphate <=> D-Glucose 6-phosphate (R08639, EC 5.4.2.2). Catalysed by phosphoglucomutase: G4Z02_00530.
* D-Glucose 6-phosphate <=> D-Glucose. ATP + D-Glucose <=> ADP + D-Glucose 6-phosphate (R00299, EC 2.7.1.2). Catalysed by glucokinase: G4Z02_09225.
* D-Glucose 6-phosphate <=> D-Fructose 6-phosphate (R00771, EC 5.3.1.9). Catalysed by glucose-6-phosphate isomerase: G4Z02_03755.
* Starch <=> D-Glucose 1-phosphate. Starch + Orthophosphate <=> Amylose + D-Glucose 1-phosphate (R02111, EC 2.4.1.1). Catalysed by glycogen phosphorylase: G4Z02_00590.
* Starch <=> Maltose + Dextrin. Starch <=> Dextrin + Maltose (R02112, EC 3.2.1.1, 3.2.1.133). Catalysed by alpha-amylase: G4Z02_02860; cyclomaltodextrinase / maltogenic alpha-amylase / neopullulanase: G4Z02_07955.
* Maltodextrin <=> Maltose. Maltodextrin + H2O <=> Maltose (R11262, EC 3.2.1.1, 3.2.1.133). Catalysed by alpha-amylase: G4Z02_02860; cyclomaltodextrinase / maltogenic alpha-amylase / neopullulanase: G4Z02_07955.
* L-Threonine <=> Glycine. L-Threonine <=> Glycine + Acetaldehyde (R00751, EC 4.1.2.48). Catalysed by threonine aldolase: ltaE (G4Z02_08460).
* Aminofructose 6-phosphate <=> Iminoerythrose 4-phosphate. Aminofructose 6-phosphate + D-Ribose 5-phosphate <=> Iminoerythrose 4-phosphate + Sedoheptulose 7-phosphate (R06590, EC 2.2.1.1). Catalysed by transketolase: tkt.
* AMP <=> ADP. ATP + AMP <=> 2 ADP (R00127, EC 2.7.4.3). Catalysed by adenylate kinase: G4Z02_05370.
* IMP <=> 1-(5'-Phosphoribosyl)-5-formamido-4-imidazolecarboxamide. IMP + H2O <=> 1-(5'-Phosphoribosyl)-5-formamido-4-imidazolecarboxamide (R01127, EC 3.5.4.10). Catalysed by phosphoribosylaminoimidazolecarboxamide formyltransferase / IMP cyclohydrolase: purH (G4Z02_04565).
* IMP <=> Xanthosine 5'-phosphate. IMP + NAD+ + H2O <=> Xanthosine 5'-phosphate + NADH + H+ (R01130, EC 1.1.1.205). Catalysed by IMP dehydrogenase: guaB (G4Z02_04560).
* Xanthosine 5'-phosphate <=> Xanthine. Xanthosine 5'-phosphate + Diphosphate <=> Xanthine + 5-Phospho-alpha-D-ribose 1-diphosphate (R02142, EC 2.4.2.8). Catalysed by hypoxanthine phosphoribosyltransferase: hpt (G4Z02_04290).
* Xanthosine <=> Xanthine. Xanthosine + Orthophosphate <=> Xanthine + alpha-D-Ribose 1-phosphate (R02297, EC 2.4.2.1). Catalysed by purine-nucleoside phosphorylase: deoD (G4Z02_08765).
* L-Asparagine <=> L-Aspartate. L-Asparagine + H2O <=> L-Aspartate + Ammonia (R00485, EC 3.5.1.1). Catalysed by L-asparaginase: G4Z02_08610.
* L-Asparagine <=> L-Aspartate. ATP + L-Aspartate + L-Glutamine + H2O <=> AMP + Diphosphate + L-Asparagine + L-Glutamate (R00578, EC 6.3.5.4). Catalysed by asparagine synthase (glutamine-hydrolysing): asnB (G4Z02_02830).
* (S)-Lactate <=> Pyruvate. (S)-Lactate + NAD+ <=> Pyruvate + NADH + H+ (R00703, EC 1.1.1.27). Catalysed by L-lactate dehydrogenase: G4Z02_09480.
* L-Leucine <=> 4-Methyl-2-oxopentanoate. L-Leucine + 2-Oxoglutarate <=> 4-Methyl-2-oxopentanoate + L-Glutamate (R01090, EC 2.6.1.42). Catalysed by branched-chain amino acid aminotransferase: G4Z02_00055.
* Butanoyl-CoA <=> Crotonoyl-CoA. Butanoyl-CoA + NAD+ <=> Crotonoyl-CoA + NADH + H+ (R01171, EC 1.3.1.44). Catalysed by enoyl-[acyl-carrier protein] reductase / trans-2-enoyl-CoA reductase (NAD+): G4Z02_02790.
* beta-D-Glucose <=> beta-D-Glucose 6-phosphate. ATP + beta-D-Glucose <=> ADP + beta-D-Glucose 6-phosphate (R01600, EC 2.7.1.2). Catalysed by glucokinase: G4Z02_09225.
* Apo-[acyl-carrier protein] <=> Acyl-carrier protein. CoA + Apo-[acyl-carrier protein] <=> Adenosine 3',5'-bisphosphate + Acyl-carrier protein (R01625, EC 2.7.8.7). Catalysed by holo-[acyl-carrier protein] synthase: acpS (G4Z02_03610).
* alpha-D-Glucose <=> alpha-D-Glucose 6-phosphate. ATP + alpha-D-Glucose <=> ADP + alpha-D-Glucose 6-phosphate (R01786, EC 2.7.1.2). Catalysed by glucokinase: G4Z02_09225.
* Prunasin <=> Mandelonitrile. Prunasin + H2O <=> Mandelonitrile + D-Glucose (R02558, EC 3.2.1.21). Catalysed by beta-glucosidase: G4Z02_01260, G4Z02_02520, G4Z02_04655.
* Prunasin <=> Amygdalin. Prunasin + D-Glucose <=> Amygdalin + H2O (R02985, EC 3.2.1.21). Catalysed by beta-glucosidase: G4Z02_01260, G4Z02_02520, G4Z02_04655.
* 1-(5'-Phosphoribosyl)-5-amino-4-(N-succinocarboxamide)-imidazole <=> 1-(5'-Phosphoribosyl)-5-amino-4-imidazolecarboxamide. 1-(5'-Phosphoribosyl)-5-amino-4-(N-succinocarboxamide)-imidazole <=> Fumarate + 1-(5'-Phosphoribosyl)-5-amino-4-imidazolecarboxamide (R04559, EC 4.3.2.2). Catalysed by adenylosuccinate lyase: purB (G4Z02_03860).
* 1-(5'-Phosphoribosyl)-5-amino-4-imidazolecarboxamide <=> 1-(5'-Phosphoribosyl)-5-formamido-4-imidazolecarboxamide. 10-Formyltetrahydrofolate + 1-(5'-Phosphoribosyl)-5-amino-4-imidazolecarboxamide <=> Tetrahydrofolate + 1-(5'-Phosphoribosyl)-5-formamido-4-imidazolecarboxamide (R04560, EC 2.1.2.3). Catalysed by phosphoribosylaminoimidazolecarboxamide formyltransferase / IMP cyclohydrolase: purH.
* N6-Acetyl-LL-2,6-diaminoheptanedioate <=> N-Acetyl-L-2-amino-6-oxopimelate. N6-Acetyl-LL-2,6-diaminoheptanedioate + 2-Oxoglutarate <=> N-Acetyl-L-2-amino-6-oxopimelate + L-Glutamate (R04467, EC 2.6.1.-). Catalysed by aminotransferase: G4Z02_02120.
* D-Fructose <=> D-Fructose 6-phosphate. ATP + D-Fructose <=> ADP + D-Fructose 6-phosphate (R00760, EC 2.7.1.4). Catalysed by fructokinase: G4Z02_04765.
* Enzyme N6-(dihydrolipoyl)lysine + NAD+ <=> Enzyme N6-(lipoyl)lysine + NADH + H+ (R07618, EC 1.8.1.4). Catalysed by dihydrolipoyl dehydrogenase: lpdA.

## Other genes on the map
* G4Z02_00490: pyruvate, phosphate dikinase [K01006; EC 2.7.9.1]
* plsX (G4Z02_07475): phosphate acyltransferase PlsX [K03621; EC 2.3.1.274]

## Modules complete in this genome
* Cysteine biosynthesis, serine => cysteine (M00021)

## Related pathways
* Glycolysis / Gluconeogenesis; Citrate cycle (TCA cycle); Pentose phosphate pathway; Ascorbate and aldarate metabolism; Arginine biosynthesis; Purine metabolism; Alanine, aspartate and glutamate metabolism; Glycine, serine and threonine metabolism; Cysteine and methionine metabolism; Valine, leucine and isoleucine degradation; Valine, leucine and isoleucine biosynthesis; Lysine biosynthesis; Histidine metabolism; Tryptophan metabolism; Phenylalanine, tyrosine and tryptophan biosynthesis; Novobiocin biosynthesis; Cyanoamino acid metabolism; Starch and sucrose metabolism; Streptomycin biosynthesis; Glycerophospholipid metabolism; Glyoxylate and dicarboxylate metabolism; Butanoate metabolism; Riboflavin metabolism; Pantothenate and CoA biosynthesis; Porphyrin metabolism; Terpenoid backbone biosynthesis; Biosynthesis of various plant secondary metabolites
